One subsystem of Clostridium bolteae ATCC BAA-613 (cgj-tang/MAMBO_MCMC_run), a genome-scale metabolic model of Enterocloster bolteae: 3 reactions and 2 genes.
The model file names no subsystems; reactions are grouped by the subsystem or pathway that their identifiers have in BiGG, VMH, KEGG or MetaCyc, so a group may be only a fragment of its pathway.

reaction | equation | compartment | EC | gene rule | PMID
5-deoxy-glucuronate isomerase (EC 5.3.1.-) | 5-Deoxy glucuronic acid ⇌ 2-deoxy-5-keto-D-gluconic acid | cytosol | 5.3.1.30 | 0000000.0.peg.1498 | -
myo-inositol 3-phosphatase | H2O + 1D-myo-inositol 3-phosphate(2-) → myo-inositol + phosphate | cytosol | 3.1.3.25 | 0000000.0.peg.5103 | -
myo-inositol 4-phosphatase | H2O + 1D-myo-inositol 4-phosphate(2-) → myo-inositol + phosphate | cytosol | 3.1.3.25 | 0000000.0.peg.5103 | -

Genes: 0000000.0.peg.1498, 0000000.0.peg.5103

Subsystem: Inositol phosphate metabolism